A KEGG organism pathway
Organism: Pseudomonas sp. DY-1 (Prokaryotes > Bacteria > other Gammaproteobacteria > Pseudomonas)
The steps and any description are KEGG's general ones. This genome's genes are matched to them by orthology.
Only part of this genome's gene assignments is listed here.

Interactions and regulation (reference wiring, genes placed by orthology):
  Key: -> activation, -| inhibition, => induced expression, =| repressed expression, --- binding, -+- dissociation, ..> indirect effect, -/- lost interaction, ... state change.
  D6Z43_06505 [ampC] -| beta-Lactam antibiotics
  beta-Lactam antibiotics -| mrdA

Genes:
  D6Z43_06505: beta-lactamase [K01467; EC 3.5.2.6]
  mrdA (D6Z43_15960): penicillin-binding protein 2 [K05515; EC 3.4.16.4]

Name of this pathway: beta-Lactam resistance - Pseudomonas sp. DY-1
KEGG pathway psdy01501
Class: Human Diseases > Drug resistance: antimicrobial
